Pyrimidine synthesis in Bilophila wadsworthia 3_1_6
Subsystem of Bilophila wadsworthia 3_1_6 (Venkateshwaran-32/microbiome_butyrate_production_research-), a genome-scale metabolic model of Bilophila wadsworthia 3_1_6. It holds 11 reactions and 17 genes.

- 2 ATP + L-glutamine + H2O + Bicarbonate -> 2 ADP + Carbamoyl phosphate + L-glutamate(1-) + 2 H+ + phosphate in the cytoplasm. Carbamoyl-Phosphate Synthase (Glutamine-Hydrolysing) (EC 6.3.5.5), encoded by 563192.3.peg.3121 and 563192.3.peg.3994.
- L-aspartate(1-) + Carbamoyl phosphate -> N-Carbamoyl-L-aspartate + H+ + phosphate in the cytoplasm. aspartate carbamoyltransferase (EC 2.1.3.2), encoded by 563192.3.peg.1400 or 563192.3.peg.3114.
- (S)-dihydroorotate + H2O <-> N-Carbamoyl-L-aspartate + H+ in the cytoplasm. Dihydroorotase (EC 3.5.2.3), encoded by 563192.3.peg.3113 or 563192.3.peg.3334 or 563192.3.peg.3699.
- ATP + L-glutamine + H2O + UTP -> ADP + CTP + L-glutamate(1-) + 2 H+ + phosphate in the cytoplasm. CTP Synthase (Glutamine) (EC 6.3.4.2), encoded by 563192.3.peg.1608.
- (S)-dihydroorotate + Ubiquinone-8 -> Orotate + Ubiquinol-8 in the cytoplasm. dihydoorotic acid dehydrogenase (quinone8) (EC 1.3.5.2), encoded by 563192.3.peg.1542 and 563192.3.peg.2434 and 563192.3.peg.2435.
- Orotate + 5-Phospho-alpha-D-ribose 1-diphosphate -> Orotidine 5-phosphate + Diphosphate in the cytoplasm. Orotidine-5-phosphate pyrophosphate phosphoribosyltransferase (EC 2.4.2.10), encoded by 563192.3.peg.797.
- H+ + Orotidine 5-phosphate -> CO2 + UMP in the cytoplasm. Orotidine-5-Phosphate Decarboxylase (EC 4.1.1.23), encoded by 563192.3.peg.3246.
- (S)-dihydroorotate + Menaquinone 8 -> Menaquinol 8 + Orotate in the cytoplasm. dihydroorotic acid (menaquinone-8) (EC 1.3.5.2), encoded by 563192.3.peg.2434 and 563192.3.peg.2435.
- (S)-dihydroorotate + Fumarate -> Orotate + Succinate in the cytoplasm. Fumarate dependent DHORD (EC 1.3.98.1), no gene assigned.
- (S)-dihydroorotate + O2 -> Hydrogen peroxide + Orotate in the cytoplasm. (S)-Dihydroorotateoxygen oxidoreductase (EC 1.3.3.1), encoded by 563192.3.peg.1542 and 563192.3.peg.2434 and 563192.3.peg.2435.
- alpha-D-Ribose 5-phosphate + uracil <-> H2O + Pseudouridine 5-phosphate in the cytoplasm. yUMP synthetase (EC 4.2.1.70), encoded by (563192.3.peg.2356 and 563192.3.peg.2438) or (563192.3.peg.4006 and 563192.3.peg.698).

Genes: 563192.3.peg.1400, 563192.3.peg.3114, 563192.3.peg.3121, 563192.3.peg.3994, 563192.3.peg.1608, 563192.3.peg.1542, 563192.3.peg.2434, 563192.3.peg.2435, 563192.3.peg.3113, 563192.3.peg.3334, 563192.3.peg.3699, 563192.3.peg.3246, 563192.3.peg.797, 563192.3.peg.2356, 563192.3.peg.2438, 563192.3.peg.4006, 563192.3.peg.698